One subsystem of Lactobacillus paracasei subsp. paracasei CNCM I-2877 (Tjmoutinho/Lactobacillus), a genome-scale metabolic model of Lacticaseibacillus paracasei subsp. paracasei: 11 reactions and 16 genes.
The model file names no subsystems; reactions are grouped by the subsystem or pathway that their identifiers have in BiGG, VMH, KEGG or MetaCyc, so a group may be only a fragment of its pathway.

- ATP + Glucose-1-phosphate <=> PPi + ADPglucose in the cytosol. ATP:alpha-D-glucose-1-phosphate adenylyltransferase (EC 2.7.7.27), encoded by 1256195_._3_._peg_._2629 and 1256195_._3_._peg_._2630.
- Phosphate + TRHL <=> D-Glucose + beta-D-Glucose 1-phosphate in the cytosol. alpha,alpha-Trehalose:orthophosphate beta-D-glucosyltransferase (EC 2.4.1.64), encoded by 1256195_._3_._peg_._2417.
- Phosphate + Maltose <=> D-Glucose + beta-D-Glucose 1-phosphate in the cytosol. Maltose:phosphate 1-beta-D-glucosyltransferase (EC 2.4.1.8), encoded by 1256195_._3_._peg_._2417.
- H2O + Trehalose 6-phosphate <=> D-Glucose + D-glucose-6-phosphate in the cytosol. alpha,alpha-Trehalose-6-phosphate phosphoglucohydrolase (EC 3.2.1.122, 3.2.1.93), encoded by 1256195_._3_._peg_._1709 or 1256195_._3_._peg_._2590 or 1256195_._3_._peg_._3033.
- H2O + Amylotriose <=> D-Glucose + Maltose in the cytosol. Maltodextrin glucosidase (maltotriose) (EC 2.4.1.8, 3.2.1.20), encoded by 1256195_._3_._peg_._1961 or 1256195_._3_._peg_._2419.
- H2O + Maltose => 2 D-Glucose in the cytosol. maltose glucohydrolase (EC 3.2.1.20), encoded by (1256195_._3_._peg_._1961 or 1256195_._3_._peg_._2419) or 1256195_._3_._peg_._2592 or (1256195_._3_._peg_._1973 or 1256195_._3_._peg_._768).
- beta-D-Glucose 1-phosphate <=> beta-D-Glucose 6-phosphate in the cytosol. beta-D-Glucose 1-phosphate 1,6-phosphomutase (EC 5.4.2.6), encoded by (1256195_._3_._peg_._2415 or 1256195_._3_._peg_._2416) or (1256195_._3_._peg_._2415 or 1256195_._3_._peg_._2416).
- H2O + CELB => 2 beta-D-Glucose in the cytosol. cellobiose glucohydrolase (EC 3.2.1.21), encoded by 1256195_._3_._peg_._1383.
- H+ + Glucose-1-phosphate + 1,3-Bisphospho-D-glycerate <=> 3-Phosphoglycerate + alpha-D-glucose-1,6-biphosphate in the cytosol. 3-phospho-D-glyceroyl-phosphate:alpha-D-glucose-1-phosphate 6-phosphotransferase (EC 2.7.1.106), encoded by 1256195_._3_._peg_._1402.
- H2O + maltose-6-phosphate => D-Glucose + D-glucose-6-phosphate in the cytosol. Maltose-6'-phosphate 6-phosphoglucohydrolase (EC 3.2.1.122), encoded by 1256195_._3_._peg_._776.
- H2O + CELB => 2 D-Glucose in the cytosol. cellobiose glucohydrolase (EC 3.2.1.21, 3.2.1.74), encoded by 1256195_._3_._peg_._1383.

Genes: 1256195_._3_._peg_._1961, 1256195_._3_._peg_._2419, 1256195_._3_._peg_._2592, 1256195_._3_._peg_._1973, 1256195_._3_._peg_._768, 1256195_._3_._peg_._2629, 1256195_._3_._peg_._2630, 1256195_._3_._peg_._2417, 1256195_._3_._peg_._1383, 1256195_._3_._peg_._1402, 1256195_._3_._peg_._2415, 1256195_._3_._peg_._2416, 1256195_._3_._peg_._1709, 1256195_._3_._peg_._2590, 1256195_._3_._peg_._3033, 1256195_._3_._peg_._776

Subsystem: Starch and sucrose metabolism